Cardiolipin Biosynthesis CL(a-13:0/i-14:0/15:0/19:0) (SMP0497563)

Organism: Mus musculus
Category: Metabolite Pathway / Metabolic

Summary
Cardiolipin (CL) is an important component of the inner mitochondrial membrane where it constitutes about 20% of the total lipid composition. It is essential for the optimal function of numerous enzymes that are involved in mitochondrial energy metabolism (Wikipedia). Cardiolipin biosynthesis occurs mainly in the mitochondria, but there also exists an alternative synthesis route for CDP-diacylglycerol that takes place in the endoplasmic reticulum. This second route may supplement this pathway. All membrane-localized enzymes are coloured dark green in the image. First, dihydroxyacetone phosphate (or glycerone phosphate) from glycolysis is used by the cytosolic enzyme glycerol-3-phosphate dehydrogenase [NAD(+)] to synthesize sn-glycerol 3-phosphate. Second, the mitochondrial outer membrane enzyme glycerol-3-phosphate acyltransferase esterifies an acyl-group to the sn-1 position of sn-glycerol 3-phosphate to form 1-acyl-sn-glycerol 3-phosphate (lysophosphatidic acid or LPA). Third, the enzyme 1-acyl-sn-glycerol-3-phosphate acyltransferase converts LPA into phosphatidic acid (PA or 1,2-diacyl-sn-glycerol 3-phosphate) by esterifying an acyl-group to the sn-2 position of the glycerol backbone. PA is then transferred to the inner mitochondrial membrane to continue cardiolipin synthesis. Fourth, magnesium-dependent phosphatidate cytidylyltransferase catalyzes the conversion of PA into CDP-diacylglycerol. Fifth, CDP-diacylglycerol--glycerol-3-phosphate 3-phosphatidyltransferase synthesizes phosphatidylglycerophosphate (PGP). Sixth, phosphatidylglycerophosphatase and protein-tyrosine phosphatase dephosphorylates PGP to form phosphatidylglycerol (PG). Last, cardiolipin synthase catalyzes the synthesis of cardiolipin by transferring a phosphatidyl group from a second CDP-diacylglycerol to PG. It requires a divalent metal cation cofactor.

Proteins
Glycerol-3-phosphate dehydrogenase [NAD(+)], cytoplasmic (Gpd1, P13707); Glycerol-3-phosphate dehydrogenase [NAD(+)], cytoplasmic (Gpd1, Q5DTS5); 1-Acyl-sn-glycerol-3-phosphate acyltransferase epsilon (Agpat5, Q9D1E8); 1-acyl-sn-glycerol-3-phosphate acyltransferase epsilon (Agpat5, Q8CGN6); Phosphatidate cytidylyltransferase 2 (Cds2, Q99L43); Phosphatidate cytidylyltransferase 2 (Cds2, Q6NSU1); CDP-diacylglycerol--glycerol-3-phosphate 3-phosphatidyltransferase, mitochondrial (Pgs1, Q8BHF7); CDP-diacylglycerol--glycerol-3-phosphate 3-phosphatidyltransferase, mitochondrial (Pgs1, Q8R4R7); Phosphatidylglycerophosphatase and protein-tyrosine phosphatase 1 (Ptpmt1, Q66GT5); Phosphatidylglycerophosphatase and protein-tyrosine phosphatase 1 (Ptpmt1, Q9D622); Glycerol-3-phosphate acyltransferase; Cardiolipin synthase

Genes in the diagram
Gpam, Crls1

Metabolites
Anteisotridecanoyl-CoA; CDP-DG(a-13:0/i-14:0); Coenzyme A; Cytidine monophosphate; Cytidine triphosphate; Dihydroxyacetone phosphate; Glycerol 3-phosphate; Hydrogen Ion; Isotetradecanoyl-CoA; LysoPA(a-13:0/0:0); NAD; NADH; PA(a-13:0/i-14:0); PG(16:0/16:0); PGP(a-13:0/i-14:0); Phosphate; Pyrophosphate; Water

Reactions among these elements
1. Dihydroxyacetone phosphate + NADH => Glycerol 3-phosphate + NAD; enzyme: Glycerol-3-phosphate dehydrogenase [NAD(+)], cytoplasmic (Gpd1)
2. Anteisotridecanoyl-CoA + Glycerol 3-phosphate => Coenzyme A + LysoPA(a-13:0/0:0); enzyme: Glycerol-3-phosphate acyltransferase
3. LysoPA(a-13:0/0:0) + Isotetradecanoyl-CoA => PA(a-13:0/i-14:0) + Coenzyme A; enzyme: 1-Acyl-sn-glycerol-3-phosphate acyltransferase epsilon
4. Cytidine triphosphate + PA(a-13:0/i-14:0) => Pyrophosphate + CDP-DG(a-13:0/i-14:0); enzyme: Phosphatidate cytidylyltransferase 2
5. CDP-DG(a-13:0/i-14:0) + Glycerol 3-phosphate => PGP(a-13:0/i-14:0) + Cytidine monophosphate; enzyme: CDP-diacylglycerol--glycerol-3-phosphate 3-phosphatidyltransferase, mitochondrial

References
PMID 3027100, PMID 3755721, PMID 3015943, PMID 1721057, PMID 16682971, PMID 16141072